Cardiolipin Biosynthesis CL(15:0/19:0/21:0/25:0) (SMP0222057)

Organism: Homo sapiens
Category: Metabolite Pathway / Metabolic

Summary
Cardiolipin (CL) is an important component of the inner mitochondrial membrane where it constitutes about 20% of the total lipid composition. It is essential for the optimal function of numerous enzymes that are involved in mitochondrial energy metabolism (Wikipedia). Cardiolipin biosynthesis occurs mainly in the mitochondria, but there also exists an alternative synthesis route for CDP-diacylglycerol that takes place in the endoplasmic reticulum. This second route may supplement this pathway. All membrane-localized enzymes are coloured dark green in the image. First, dihydroxyacetone phosphate (or glycerone phosphate) from glycolysis is used by the cytosolic enzyme glycerol-3-phosphate dehydrogenase [NAD(+)] to synthesize sn-glycerol 3-phosphate. Second, the mitochondrial outer membrane enzyme glycerol-3-phosphate acyltransferase esterifies an acyl-group to the sn-1 position of sn-glycerol 3-phosphate to form 1-acyl-sn-glycerol 3-phosphate (lysophosphatidic acid or LPA). Third, the enzyme 1-acyl-sn-glycerol-3-phosphate acyltransferase converts LPA into phosphatidic acid (PA or 1,2-diacyl-sn-glycerol 3-phosphate) by esterifying an acyl-group to the sn-2 position of the glycerol backbone. PA is then transferred to the inner mitochondrial membrane to continue cardiolipin synthesis. Fourth, magnesium-dependent phosphatidate cytidylyltransferase catalyzes the conversion of PA into CDP-diacylglycerol. Fifth, CDP-diacylglycerol--glycerol-3-phosphate 3-phosphatidyltransferase synthesizes phosphatidylglycerophosphate (PGP). Sixth, phosphatidylglycerophosphatase and protein-tyrosine phosphatase dephosphorylates PGP to form phosphatidylglycerol (PG). Last, cardiolipin synthase catalyzes the synthesis of cardiolipin by transferring a phosphatidyl group from a second CDP-diacylglycerol to PG. It requires a divalent metal cation cofactor.

Proteins
Glycerol-3-phosphate dehydrogenase [NAD(+)], cytoplasmic (GPD1, P21695); 1-Acyl-sn-glycerol-3-phosphate acyltransferase epsilon (AGPAT5, Q9NUQ2); Phosphatidate cytidylyltransferase 2 (CDS2, O95674); CDP-diacylglycerol--glycerol-3-phosphate 3-phosphatidyltransferase, mitochondrial (PGS1, Q32NB8); Phosphatidylglycerophosphatase and protein-tyrosine phosphatase 1 (PTPMT1, Q8WUK0); Cardiolipin synthase (CRLS1, Q9UJA2); Glycerol-3-phosphate acyltransferase

Genes in the diagram
GPAM

Metabolites
CDP-DG(15:0/15:0); Coenzyme A; Cytidine monophosphate; Cytidine triphosphate; Dihydroxyacetone phosphate; Glycerol 3-phosphate; Hydrogen Ion; LysoPA(15:0/0:0); NAD; NADH; Oleoyl-CoA; PA(15:0/15:0); PG(16:0/16:0); PGP(15:0/15:0); Phosphate; Pyrophosphate; Tetradecanoyl-CoA ; Water

Reactions among these elements
1. Dihydroxyacetone phosphate + NADH => Glycerol 3-phosphate + NAD; catalyst: Glycerol-3-phosphate dehydrogenase [NAD(+)], cytoplasmic (GPD1)
2. CDP-DG(15:0/15:0) + Glycerol 3-phosphate => PGP(15:0/15:0) + Cytidine monophosphate; catalyst: CDP-diacylglycerol--glycerol-3-phosphate 3-phosphatidyltransferase, mitochondrial

References
PMID 16678169, PMID 21173190, PMID 22409430, PMID 18238778, PMID 16460752, PMID 24549054, PMID 7772607, PMID 14702039, PMID 17974005